One subsystem of BiGGr 562_19131, a genome-scale metabolic model of Escherichia coli (genome 562.19131): 49 reactions and 94 genes.
The model file names no subsystems; reactions are grouped by the subsystem or pathway that their identifiers have in BiGG, VMH, KEGG or MetaCyc, so a group may be only a fragment of its pathway.

1. glycerol-3-phosphate dehydrogenase (ubiquinone-8)
   sn-glycerol 3-phosphate(2-) + ubiquinone-8 -> glycerone phosphate(2-) + ubiquinol-8  (cytosol)
   Genes: (OLBINIAE_01682 and OLBINIAE_01683 and OLBINIAE_01684) or OLBINIAE_00343

2. gamma-butyrobetainyl-CoA: carnitine CoA transferase, EC 2.8.3.21
   gamma-butyrobetainyl-CoA(3-) + (R)-carnitine <-> (R)-carnitinyl-CoA(3-) + 4-(trimethylammonio)butanoate  (cytosol)
   Genes: OLBINIAE_04152

3. crotonobetainyl-CoA: carnitine CoA transferase, EC 2.8.3.21
   (R)-carnitine + (E)-4-(trimethylammonio)but-2-enoyl-CoA(3-) <-> (R)-carnitinyl-CoA(3-) + (E)-4-(trimethylammonio)but-2-enoate  (cytosol)
   Genes: OLBINIAE_04152

4. Carnityl-CoA dehydratse, EC 4.2.1.149
   (R)-carnitinyl-CoA(3-) <-> (E)-4-(trimethylammonio)but-2-enoyl-CoA(3-) + H2O  (cytosol)
   Genes: OLBINIAE_04154

5. carnitine-CoA racemase, EC 5.1.1
   (R)-carnitinyl-CoA(3-) <-> (S)-carnitinyl-CoA(3-)  (cytosol)
   Genes: OLBINIAE_04154

6. Crotonobetaine-CoA Ligase
   ATP(4-) + coenzyme A(4-) + (E)-4-(trimethylammonio)but-2-enoate -> ADP(3-) + (E)-4-(trimethylammonio)but-2-enoyl-CoA(3-) + phosphate  (cytosol)
   Genes: OLBINIAE_04153

7. ATP synthase (four protons for one ATP) (periplasm), EC 3.6.3.14
   ADP(3-) [cytosol] + 4 hydron [periplasm] + phosphate [cytosol] <-> ATP(4-) [cytosol] + H2O [cytosol] + 3 hydron [cytosol]
   Genes: (OLBINIAE_05045 and OLBINIAE_05053 and OLBINIAE_05051 and OLBINIAE_05049 and OLBINIAE_05050 and OLBINIAE_05052 and OLBINIAE_05046 and OLBINIAE_05048 and OLBINIAE_05047) or (OLBINIAE_05053 and OLBINIAE_05051 and OLBINIAE_05049 and OLBINIAE_05050 and OLBINIAE_05052 and OLBINIAE_05046 and OLBINIAE_05048 and OLBINIAE_05047)

8. polyphosphate kinase
   ATP(4-) + diphosphate(3-) -> ADP(3-) + triphosphate(4-)  (cytosol)
   Genes: OLBINIAE_01380

9. polyphosphate kinase
   ATP(4-) + phosphate -> ADP(3-) + diphosphate(3-)  (cytosol)
   Genes: OLBINIAE_01380

10. D-Carnitine-CoA Ligase
   ATP(4-) + coenzyme A(4-) + (S)-carnitine -> ADP(3-) + (S)-carnitinyl-CoA(3-) + phosphate  (cytosol)
   Genes: OLBINIAE_04153

11. Carnitine-CoA Ligase
   ATP(4-) + coenzyme A(4-) + (R)-carnitine -> ADP(3-) + (R)-carnitinyl-CoA(3-) + phosphate  (cytosol)
   Genes: OLBINIAE_04151

12. NADH dehydrogenase (demethylmenaquinone-8 & 0 protons)
   2-demethylmenaquinone-8 + hydron + NADH(2-) -> 2-demethylmenaquinol-8 + NAD(1-)  (cytosol)
   Genes: OLBINIAE_02916 or OLBINIAE_03015 or OLBINIAE_04144 or OLBINIAE_05072

13. Trimethylamine N-oxide reductase (demethylmenaquinol 8)
   2-demethylmenaquinol-8 + hydron + trimethylamine N-oxide -> 2-demethylmenaquinone-8 + H2O + trimethylammonium  (cytosol)
   Genes: OLBINIAE_03152 and OLBINIAE_03151 and OLBINIAE_03153

14. glycerol-3-phosphate dehydrogenase (demethylmenaquinone-8), EC 1.1.99.5
   2-demethylmenaquinone-8 + sn-glycerol 3-phosphate(2-) -> 2-demethylmenaquinol-8 + glycerone phosphate(2-)  (cytosol)
   Genes: OLBINIAE_01682 and OLBINIAE_01683 and OLBINIAE_01684

15. Dimethyl sulfoxide reductase (Demethylmenaquinol 8)
   2-demethylmenaquinol-8 + dimethyl sulfoxide -> 2-demethylmenaquinone-8 + dimethyl sulfide + H2O  (cytosol)
   Genes: OLBINIAE_03152 and OLBINIAE_03151 and OLBINIAE_03153

16. NADPH Quinone Reductase (2-Demethylmenaquinone-8)
   2-demethylmenaquinone-8 + hydron + NADPH(4-) -> 2-demethylmenaquinol-8 + NADP(3-)  (cytosol)
   Genes: OLBINIAE_00717

17. Trimethylamine N-oxide reductase (demethylmenaquinol 8) (periplasm)
   2-demethylmenaquinol-8 [cytosol] + hydron [periplasm] + trimethylamine N-oxide [periplasm] -> 2-demethylmenaquinone-8 [cytosol] + H2O [periplasm] + trimethylammonium [periplasm]
   Genes: (OLBINIAE_03022 and OLBINIAE_03023) or (OLBINIAE_02045 and OLBINIAE_02044)

18. Hydrogenase (Demethylmenaquinone-8: 2 protons) (periplasm), EC 1.18.99.1
   2-demethylmenaquinone-8 [cytosol] + dihydrogen [cytosol] + 2 hydron [cytosol] -> 2-demethylmenaquinol-8 [cytosol] + 2 hydron [periplasm]
   Genes: (OLBINIAE_03038 and OLBINIAE_03037 and OLBINIAE_03039) or (OLBINIAE_00745 and OLBINIAE_00742 and OLBINIAE_00743 and OLBINIAE_00744)

19. Dimethyl sulfoxide reductase (Demethylmenaquinol 8) (periplasm)
   2-demethylmenaquinol-8 [cytosol] + dimethyl sulfoxide [periplasm] -> 2-demethylmenaquinone-8 [cytosol] + dimethyl sulfide [periplasm] + H2O [periplasm]
   Genes: OLBINIAE_02045 and OLBINIAE_02044

20. NADH dehydrogenase (demethylmenaquinone-8 & 3 protons) (periplasm), EC 1.6.5.3
   2-demethylmenaquinone-8 [cytosol] + 4 hydron [cytosol] + NADH(2-) [cytosol] -> 2-demethylmenaquinol-8 [cytosol] + 3 hydron [periplasm] + NAD(1-) [cytosol]
   Genes: OLBINIAE_01646 and OLBINIAE_01648 and OLBINIAE_01641 and OLBINIAE_01643 and OLBINIAE_01647 and OLBINIAE_01637 and OLBINIAE_01649 and OLBINIAE_01638 and OLBINIAE_01642 and OLBINIAE_01644 and OLBINIAE_01639 and OLBINIAE_01645 and OLBINIAE_01640

21. NAD(P) transhydrogenase (periplasm), EC 1.6.1.1
   2 hydron [periplasm] + NADH(2-) [cytosol] + NADP(3-) [cytosol] -> 2 hydron [cytosol] + NAD(1-) [cytosol] + NADPH(4-) [cytosol]
   Genes: OLBINIAE_02320 and OLBINIAE_02319

22. NADH dehydrogenase (menaquinone-8 & 0 protons)
   hydron + menaquinone-8 + NADH(2-) -> menaquinol-8 + NAD(1-)  (cytosol)
   Genes: OLBINIAE_02916 or OLBINIAE_05072 or OLBINIAE_04144 or OLBINIAE_03015

23. Dimethyl sulfoxide reductase (Menaquinol 8)
   dimethyl sulfoxide + menaquinol-8 -> dimethyl sulfide + H2O + menaquinone-8  (cytosol)
   Genes: (OLBINIAE_02333 and OLBINIAE_02332 and OLBINIAE_02334 and OLBINIAE_02335) or (OLBINIAE_03152 and OLBINIAE_03151 and OLBINIAE_03153)

24. glycerol-3-phosphate dehydrogenase (menaquinone-8)
   sn-glycerol 3-phosphate(2-) + menaquinone-8 -> glycerone phosphate(2-) + menaquinol-8  (cytosol)
   Genes: OLBINIAE_01682 and OLBINIAE_01683 and OLBINIAE_01684

25. Trimethylamine N-oxide reductase (menaquinol 8)
   hydron + menaquinol-8 + trimethylamine N-oxide -> H2O + menaquinone-8 + trimethylammonium  (cytosol)
   Genes: (OLBINIAE_03152 and OLBINIAE_03151 and OLBINIAE_03153) or (OLBINIAE_02333 and OLBINIAE_02332 and OLBINIAE_02334 and OLBINIAE_02335)

26. Hydrogenase (menaquinone8: 2 protons) (periplasm)
   dihydrogen [cytosol] + 2 hydron [cytosol] + menaquinone-8 [cytosol] -> 2 hydron [periplasm] + menaquinol-8 [cytosol]
   Genes: (OLBINIAE_03038 and OLBINIAE_03037 and OLBINIAE_03039) or (OLBINIAE_00745 and OLBINIAE_00742 and OLBINIAE_00743 and OLBINIAE_00744)

27. Trimethylamine N-oxide reductase (menaquinol 8) (periplasm)
   hydron [periplasm] + menaquinol-8 [cytosol] + trimethylamine N-oxide [periplasm] -> H2O [periplasm] + menaquinone-8 [cytosol] + trimethylammonium [periplasm]
   Genes: (OLBINIAE_03022 and OLBINIAE_03023) or (OLBINIAE_02045 and OLBINIAE_02044)

28. L-Lactate dehydrogenase (menaquinone), EC 1.1.2.3
   (S)-lactate + menaquinone-8 -> menaquinol-8 + pyruvate  (cytosol)
   Genes: (OLBINIAE_03847 and OLBINIAE_03845 and OLBINIAE_03846) or OLBINIAE_00111

29. Dimethyl sulfoxide reductase (Menaquinol 8) (periplasm)
   dimethyl sulfoxide [periplasm] + menaquinol-8 [cytosol] -> dimethyl sulfide [periplasm] + H2O [periplasm] + menaquinone-8 [cytosol]
   Genes: OLBINIAE_02045 and OLBINIAE_02044

30. NADPH Quinone Reductase (Menaquinone-8)
   hydron + menaquinone-8 + NADPH(4-) -> menaquinol-8 + NADP(3-)  (cytosol)
   Genes: OLBINIAE_00717

31. cytochrome oxidase bd (menaquinol-8: 2 protons) (periplasm)
   2 hydron [cytosol] + menaquinol-8 [cytosol] + 0.5 dioxygen [cytosol] -> H2O [cytosol] + 2 hydron [periplasm] + menaquinone-8 [cytosol]
   Genes: OLBINIAE_03033 and OLBINIAE_03032

32. NADH dehydrogenase (menaquinone-8 & 3 protons) (periplasm), EC 1.6.5.3
   4 hydron [cytosol] + menaquinone-8 [cytosol] + NADH(2-) [cytosol] -> 3 hydron [periplasm] + menaquinol-8 [cytosol] + NAD(1-) [cytosol]
   Genes: OLBINIAE_01646 and OLBINIAE_01648 and OLBINIAE_01641 and OLBINIAE_01643 and OLBINIAE_01647 and OLBINIAE_01637 and OLBINIAE_01649 and OLBINIAE_01638 and OLBINIAE_01642 and OLBINIAE_01644 and OLBINIAE_01639 and OLBINIAE_01645 and OLBINIAE_01640

33. quinol monooxygenase (menaquinol 8)
   menaquinol-8 + 2 dioxygen -> 2 hydron + menaquinone-8 + 2 superoxide  (cytosol)
   Genes: OLBINIAE_00716

34. nitrite Reductase (NADH), EC 1.7.1.15, 1.7.1.4
   5 hydron + 3 NADH(2-) + nitrite -> 2 H2O + 3 NAD(1-) + ammonium  (cytosol)
   Genes: OLBINIAE_00397 and OLBINIAE_00398

35. NAD transhydrogenase, EC 1.6.1.1, 1.6.1.2, 1.6.1.3
   NAD(1-) + NADPH(4-) -> NADH(2-) + NADP(3-)  (cytosol)
   Genes: OLBINIAE_04820

36. NADH dehydrogenase (ubiquinone-8 )
   hydron + NADH(2-) + ubiquinone-8 -> NAD(1-) + ubiquinol-8  (cytosol)
   Genes: OLBINIAE_02916 or OLBINIAE_04144 or OLBINIAE_05072 or OLBINIAE_03015

37. NADH dehydrogenase (ubiquinone-8 & 3 protons) (periplasm), EC 1.6.5.3
   4 hydron [cytosol] + NADH(2-) [cytosol] + ubiquinone-8 [cytosol] -> 3 hydron [periplasm] + NAD(1-) [cytosol] + ubiquinol-8 [cytosol]
   Genes: OLBINIAE_00975

38. cytochrome oxidase bd (ubiquinol-8: 2 protons) (periplasm)
   2 hydron [cytosol] + 0.5 dioxygen [cytosol] + ubiquinol-8 [cytosol] -> H2O [cytosol] + 2 hydron [periplasm] + ubiquinone-8 [cytosol]
   Genes: (OLBINIAE_03033 and OLBINIAE_03032) or (OLBINIAE_03376 and OLBINIAE_03377 and OLBINIAE_03375)

39. NADPH Quinone Reductase (Ubiquinone-8)
   hydron + NADPH(4-) + ubiquinone-8 -> NADP(3-) + ubiquinol-8  (cytosol)
   Genes: OLBINIAE_00717

40. hydrogenase (ubiquinone-8: 2 protons) (periplasm)
   dihydrogen [cytosol] + 2 hydron [cytosol] + ubiquinone-8 [cytosol] -> 2 hydron [periplasm] + ubiquinol-8 [cytosol]
   Genes: (OLBINIAE_03038 and OLBINIAE_03037 and OLBINIAE_03039) or (OLBINIAE_00745 and OLBINIAE_00742 and OLBINIAE_00743 and OLBINIAE_00744) or (OLBINIAE_01155 and OLBINIAE_01154 and OLBINIAE_01153 and OLBINIAE_01157 and OLBINIAE_01156 and OLBINIAE_01158)

41. cytochrome oxidase bo3 (ubiquinol-8: 4 protons) (periplasm)
   4 hydron [cytosol] + 0.5 dioxygen [cytosol] + ubiquinol-8 [cytosol] -> H2O [cytosol] + 4 hydron [periplasm] + ubiquinone-8 [cytosol]
   Genes: OLBINIAE_03724 and OLBINIAE_03725 and OLBINIAE_03727 and OLBINIAE_03726

42. formate dehydrogenase (quinone-8) (periplasm)
   formate [periplasm] + 2 hydron [cytosol] + ubiquinone-8 [cytosol] -> CO2 [periplasm] + hydron [periplasm] + ubiquinol-8 [cytosol]
   Genes: (OLBINIAE_04889 and OLBINIAE_04887 and OLBINIAE_04890) or (OLBINIAE_02480 and OLBINIAE_02477 and OLBINIAE_02478)

43. Formate Dehydrogenase (menaquinone-8) (periplasm)
   formate [periplasm] + 2 hydron [cytosol] + menaquinone-8 [cytosol] -> CO2 [periplasm] + hydron [periplasm] + menaquinol-8 [cytosol]
   Genes: (OLBINIAE_02480 and OLBINIAE_02477 and OLBINIAE_02478) or (OLBINIAE_04889 and OLBINIAE_04887 and OLBINIAE_04890)

44. pyruvate oxidase
   H2O + pyruvate + ubiquinone-8 -> acetate + CO2 + ubiquinol-8  (cytosol)
   Genes: OLBINIAE_03176

45. Glucose dehydrogenase (ubiquinone-8 as acceptor) (periplasm)
   D-glucopyranose [periplasm] + H2O [periplasm] + ubiquinone-8 [cytosol] -> D-gluconate [periplasm] + hydron [periplasm] + ubiquinol-8 [cytosol]
   Genes: OLBINIAE_04070 or OLBINIAE_03214

46. L-Lactate dehydrogenase (ubiquinone), EC 1.1.2.3
   (S)-lactate + ubiquinone-8 -> pyruvate + ubiquinol-8  (cytosol)
   Genes: (OLBINIAE_03845 and OLBINIAE_03847 and OLBINIAE_03846) or OLBINIAE_00111

47. D-lactate dehydrogenase
   (R)-lactate + ubiquinone-8 -> pyruvate + ubiquinol-8  (cytosol)
   Genes: OLBINIAE_01793

48. quinol monooxygenase (Ubiquinol-8)
   2 dioxygen + ubiquinol-8 -> 2 hydron + 2 superoxide + ubiquinone-8  (cytosol)
   Genes: OLBINIAE_00716

49. succinate dehydrogenase (irreversible)
   ubiquinone-8 + succinate(2-) -> fumarate(2-) + ubiquinol-8  (cytosol)
   Genes: OLBINIAE_03397 and OLBINIAE_03396 and OLBINIAE_03395 and OLBINIAE_03394

Genes: OLBINIAE_01682, OLBINIAE_01683, OLBINIAE_01684, OLBINIAE_00343, OLBINIAE_03176, OLBINIAE_02916, OLBINIAE_03015, OLBINIAE_04144, OLBINIAE_05072, OLBINIAE_02333, OLBINIAE_02332, OLBINIAE_02334, OLBINIAE_02335, OLBINIAE_03152, OLBINIAE_03151, OLBINIAE_03153, OLBINIAE_04152, OLBINIAE_04154, OLBINIAE_04820, OLBINIAE_00397, OLBINIAE_00398, OLBINIAE_02320, OLBINIAE_02319, OLBINIAE_03022, OLBINIAE_03023, OLBINIAE_02045, OLBINIAE_02044, OLBINIAE_05045, OLBINIAE_05053, OLBINIAE_05051, OLBINIAE_05049, OLBINIAE_05050, OLBINIAE_05052, OLBINIAE_05046, OLBINIAE_05048, OLBINIAE_05047, OLBINIAE_04070, OLBINIAE_03214, OLBINIAE_03038, OLBINIAE_03037, OLBINIAE_03039, OLBINIAE_00745, OLBINIAE_00742, OLBINIAE_00743, OLBINIAE_00744, OLBINIAE_03033, OLBINIAE_03032, OLBINIAE_03376, OLBINIAE_03377, OLBINIAE_03375, OLBINIAE_03847, OLBINIAE_03845, OLBINIAE_03846, OLBINIAE_00111, OLBINIAE_00717, OLBINIAE_01380, OLBINIAE_01793, OLBINIAE_00716, OLBINIAE_01155, OLBINIAE_01154, OLBINIAE_01153, OLBINIAE_01157, OLBINIAE_01156, OLBINIAE_01158, OLBINIAE_03724, OLBINIAE_03725, OLBINIAE_03727, OLBINIAE_03726, OLBINIAE_03397, OLBINIAE_03396, OLBINIAE_03395, OLBINIAE_03394, OLBINIAE_00975, OLBINIAE_01646, OLBINIAE_01648, OLBINIAE_01641, OLBINIAE_01643, OLBINIAE_01647, OLBINIAE_01637, OLBINIAE_01649, OLBINIAE_01638, OLBINIAE_01642, OLBINIAE_01644, OLBINIAE_01639, OLBINIAE_01645, OLBINIAE_01640, OLBINIAE_04153, OLBINIAE_04151, OLBINIAE_04889, OLBINIAE_04887, OLBINIAE_04890, OLBINIAE_02480, OLBINIAE_02477, OLBINIAE_02478

Subsystem: Oxidative Phosphorylation